Cationic antimicrobial peptide (CAMP) resistance - Streptomyces sp. SirexAA-E
KEGG pathway ssx01503
Organism: Streptomyces sp. SirexAA-E (Prokaryotes > Bacteria > Actinomycetota > Streptomyces)
The steps and any description are KEGG's general ones. This genome's genes are matched to them by orthology.
Only part of this genome's gene assignments is listed here.
Class: Human Diseases > Drug resistance: antimicrobial

Genes
- SACTE_1810: cell wall hydrolase/autolysin [K01448; EC 3.5.1.28]
- SACTE_3293: Peptidylprolyl isomerase [K03767; EC 5.2.1.8]
